AGORA2 Escherichia coli O91 H21 str B2F1: Fructose and mannose metabolism
Organism: Escherichia coli O91 H21 str B2F1
18 reactions and 16 genes.

1. D-Fructose 1-Phosphate D-Glyceraldehyde-3-Phosphate-Lyase, EC 4.1.2.13
   D-Fructose 1-phosphate <=> Dihydroxyacetone phosphate + D-Glyceraldehyde  (cytosol)
   Genes: KEO_RS0108125
   Rhea 30854; KEGG R02568; MetaNetX MNXR99460

2. L-fuculose 1-phosphate aldolase, EC 4.1.2.17
   L-Fuculose 1-phosphate <=> Dihydroxyacetone phosphate + (S)-lactaldehyde  (cytosol)
   Genes: KEO_RS0107450
   MetaNetX MNXR82812

3. Rhamnulose-1-phosphate aldolase, EC 4.1.2.19
   L-Rhamnulose 1-phosphate <=> Dihydroxyacetone phosphate + (S)-lactaldehyde  (cytosol)
   Genes: KEO_RS0104195
   MetaNetX MNXR84117

4. L-fucose isomerase, EC 5.3.1.25
   L-fucose <=> L-fuculose  (cytosol)
   Genes: KEO_RS0107460
   MetaNetX MNXR2192

5. L-fuculokinase, EC 2.7.1.51
   ATP + L-fuculose => ADP + L-Fuculose 1-phosphate + H+  (cytosol)
   Genes: KEO_RS0107465
   MetaNetX MNXR2193

6. Hexokinase (D-Mannose:ATP), EC 2.7.1.1, 2.7.1.7
   ATP + D-Mannose => ADP + H+ + D-Mannose 6-phosphate  (cytosol)
   Rhea 11031; KEGG R01326; MetaNetX MNXR95795

7. Mannose-6-Phosphate Isomerase, EC 5.3.1.8
   D-Mannose 6-phosphate <=> D-Fructose 6-phosphate  (cytosol)
   Genes: KEO_RS0117545 or KEO_RS0121175
   KEGG R01819; MetaNetX MNXR101382

8. mannitol-1-phosphate 5-dehydrogenase, EC 1.1.1.17
   D-Mannitol 1-phosphate + NAD+ <=> D-Fructose 6-phosphate + H+ + NADH  (cytosol)
   Genes: KEO_RS0110800
   MetaNetX MNXR83262

9. sorbitol-6-phosphate dehydrogenase, EC 1.1.1.140
   NAD+ + D-Sorbitol 6-phosphate <=> D-Fructose 6-phosphate + H+ + NADH  (cytosol)
   Genes: KEO_RS0116385
   MetaNetX MNXR84172

10. Phosphomannomutase, EC 5.4.2.8
   D-Mannose 1-phosphate <=> D-Mannose 6-phosphate  (cytosol)
   Genes: KEO_RS0121170
   Rhea 11143; KEGG R01818; MetaNetX MNXR101729

11. Mannose-1-Phosphate Guanylyltransferase (GDP), EC 2.7.7.22
   GDP + H+ + D-Mannose 1-phosphate => GDP-alpha-D-mannose(2-) + phosphate  (cytosol)
   Genes: KEO_RS0121175
   Rhea 12908; KEGG R00883; MetaNetX MNXR101376

12. GDP-D-Mannose Dehydratase, EC 4.2.1.47
   GDP-alpha-D-mannose(2-) => GDP-4-dehydro-6-deoxy-alpha-D-mannose(2-) + H2O  (cytosol)
   Genes: KEO_RS0121195
   Rhea 23823; KEGG R00888; MetaNetX MNXR100377

13. GDP-L-Fucose Synthase, EC 1.1.1.271
   GDP-4-dehydro-6-deoxy-alpha-D-mannose(2-) + H+ + NADPH => GDP-L-fucose(2-) + NADP+  (cytosol)
   Genes: KEO_RS0121190
   Rhea 18888; KEGG R05692; MetaNetX MNXR100108

14. Alpha-galactosidase (EC 3.2.1.22)
   H2O + mannotriose (beta-1,4) <=> D-Galactose + Melibiose  (cytosol)
   Genes: KEO_RS0105235
   MetaNetX MNXR79744

15. L-rhamnose isomerase, EC 5.3.1.14
   L-Rhamnose <=> L-Rhamnulose  (cytosol)
   Genes: KEO_RS0104190
   MetaNetX MNXR4630

16. rhamnulokinase, EC 2.7.1.5
   ATP + L-Rhamnulose => ADP + H+ + L-Rhamnulose 1-phosphate  (cytosol)
   Genes: KEO_RS0104185
   MetaNetX MNXR4631

17. xylose isomerase, EC 5.3.1.5
   D-glucose <=> D-Fructose  (cytosol)
   Genes: KEO_RS0114990
   MetaNetX MNXR93649

18. Hexokinase (D-Fructose:ATP), EC 2.7.1.1, 2.7.1.4
   ATP + D-Fructose => ADP + D-Fructose 6-phosphate + H+  (cytosol)
   KEGG R00867; MetaNetX MNXR100614

Genes: KEO_RS0108125, KEO_RS0107460, KEO_RS0107465, KEO_RS0107450, KEO_RS0121190, KEO_RS0121195, KEO_RS0110800, KEO_RS0121175, KEO_RS0117545, KEO_RS0105235, KEO_RS0121170, KEO_RS0104190, KEO_RS0104185, KEO_RS0104195, KEO_RS0116385, KEO_RS0114990